Fructose and mannose metabolism in Vibrio mimicus MB-451
Subsystem of AGORA 1.03 Vibrio mimicus MB-451, a genome-scale metabolic model of Vibrio mimicus MB-451. It holds 13 reactions and 11 genes.

- L-fucose <-> L-fuculose in the cytosol. L-fucose isomerase (EC 5.3.1.3), encoded by g.2920.peg.3268.
- ATP + L-fuculose -> ADP + L-Fuculose 1-phosphate + H+ in the cytosol. L-fuculokinase (EC 2.7.1.51), encoded by g.2920.peg.3358.
- L-Fuculose 1-phosphate <-> Dihydroxyacetone phosphate + (S)-lactaldehyde in the cytosol. L-fuculose 1-phosphate aldolase (EC 4.1.2.17), encoded by g.2920.peg.3451.
- D-Fructose 1-phosphate <-> Dihydroxyacetone phosphate + D-Glyceraldehyde in the cytosol. D-Fructose 1-Phosphate D-Glyceraldehyde-3-Phosphate-Lyase (EC 4.1.2.13), encoded by g.2920.peg.1813.
- ATP + D-Glyceraldehyde -> ADP + Glyceraldehyde 3-phosphate + H+ in the cytosol. Triokinase (EC 2.7.1.28), encoded by g.2920.peg.2755.
- ATP + L-fucose -> ADP + L-Fucose 1-phosphate + H+ in the cytosol. Fucokinase (EC 2.7.1.52), encoded by g.2920.peg.2511.
- ATP + D-Mannose -> ADP + H+ + D-Mannose 6-phosphate in the cytosol. Hexokinase (D-Mannose:ATP) (EC 2.7.1.1, 2.7.1.7), no gene assigned.
- D-Mannose 6-phosphate <-> D-Fructose 6-phosphate in the cytosol. Mannose-6-Phosphate Isomerase (EC 5.3.1.8), encoded by g.2920.peg.3445.
- D-Mannitol 1-phosphate + NAD+ <-> D-Fructose 6-phosphate + H+ + NADH in the cytosol. mannitol-1-phosphate 5-dehydrogenase (EC 1.1.1.17), encoded by g.2920.peg.2204 or g.2920.peg.2204.
- D-Mannose 1-phosphate <-> D-Mannose 6-phosphate in the cytosol. Phosphomannomutase (EC 5.4.2.8), encoded by g.2920.peg.2791.
- D-glucose <-> D-Fructose in the cytosol. xylose isomerase (EC 5.3.1.5), encoded by g.2920.peg.1324.
- ATP + D-Fructose -> ADP + D-Fructose 6-phosphate + H+ in the cytosol. Hexokinase (D-Fructose:ATP) (EC 2.7.1.1, 2.7.1.4), no gene assigned.
- ATP + D-Fructose -> ADP + D-Fructose 1-phosphate + H+ in the cytosol. Ketohexokinase (EC 2.7.1.3), encoded by g.2920.peg.1448.